A KEGG organism pathway
Organism: Felis catus (domestic cat) (Eukaryotes > Animals > Mammals > Carnivora) (part 8 of 14)
Genes are placed on KEGG's reference pathway by orthology. The organism may not use every step.

[Further reactions]
* L-erythro-4-Hydroxyglutamate <=> L-1-Pyrroline-3-hydroxy-5-carboxylate. L-1-Pyrroline-3-hydroxy-5-carboxylate + NAD+ + 2 H2O <=> L-erythro-4-Hydroxyglutamate + NADH + H+ (R04444, EC 1.2.1.88). Catalysed by 1-pyrroline-5-carboxylate dehydrogenase: ALDH4A1.
* L-erythro-4-Hydroxyglutamate <=> L-1-Pyrroline-3-hydroxy-5-carboxylate. L-1-Pyrroline-3-hydroxy-5-carboxylate + NADP+ + 2 H2O <=> L-erythro-4-Hydroxyglutamate + NADPH + H+ (R04445, EC 1.2.1.88). Catalysed by 1-pyrroline-5-carboxylate dehydrogenase: ALDH4A1.
* L-erythro-4-Hydroxyglutamate <=> L-4-Hydroxyglutamate semialdehyde. L-erythro-4-Hydroxyglutamate + NADH + H+ <=> L-4-Hydroxyglutamate semialdehyde + NAD+ + H2O (R05051, EC 1.2.1.88). Catalysed by 1-pyrroline-5-carboxylate dehydrogenase: ALDH4A1.
* L-Serine + Glyoxylate <=> Glycine + Hydroxypyruvate. L-Serine + Pyruvate <=> Hydroxypyruvate + L-Alanine (R00585, EC 2.6.1.51). Catalysed by alanine-glyoxylate transaminase / serine-glyoxylate transaminase / serine-pyruvate transaminase: AGXT.
* Pyridoxine <=> Pyridoxine phosphate. ATP + Pyridoxine <=> ADP + Pyridoxine phosphate (R01909, EC 2.7.1.35). Catalysed by pyridoxine kinase: PDXK (102900424).
* Pyridoxine <=> Pyridoxine phosphate. Pyridoxine + Orthophosphate <=> Pyridoxine phosphate + H2O (R01911, EC 3.1.3.74). Catalysed by pyridoxal phosphatase: PDXP (101093872); pyridoxal phosphate phosphatase PHOSPHO2: PHOSPHO2 (101087253), 101093877.
* Hydroxypyruvate <=> 2-Hydroxy-3-oxopropanoate (R01394, EC 5.3.1.22). Catalysed by hydroxypyruvate isomerase: HYI (101098729).
* Glycine <=> L-2-Amino-3-oxobutanoic acid. Acetyl-CoA + Glycine <=> CoA + L-2-Amino-3-oxobutanoic acid (R00371, EC 2.3.1.29). Catalysed by glycine C-acetyltransferase: GCAT (101098880).
* Glycine <=> L-Threonine. L-Threonine <=> Glycine + Acetaldehyde (R00751, EC 4.1.2.48). Catalysed by threonine aldolase: THA1 (101081589).
* L-Threonine <=> L-2-Amino-3-oxobutanoic acid. L-Threonine + NAD+ <=> L-2-Amino-3-oxobutanoic acid + NADH + H+ (R01465, EC 1.1.1.103). Catalysed by threonine 3-dehydrogenase: TDH (101083586).
* L-Aspartate <=> N-Acetyl-L-aspartate. Acetyl-CoA + L-Aspartate <=> CoA + N-Acetyl-L-aspartate (R00487, EC 2.3.1.17). Catalysed by aspartate N-acetyltransferase: ASPNAT (101083676).
* L-Aspartate <=> N-Acetyl-L-aspartate. N-Acetyl-L-aspartate + H2O <=> Acetate + L-Aspartate (R00488, EC 3.5.1.15). Catalysed by aspartoacylase: ASPA (101094220).
* D-Aspartate <=> Oxaloacetate. D-Aspartate + H2O + Oxygen <=> Oxaloacetate + Ammonia + Hydrogen peroxide (R00359, EC 1.4.3.1). Catalysed by D-aspartate oxidase: DDO (101081048).
* Acetate <=> Acetyl-CoA. Acetyl-CoA + H2O <=> CoA + Acetate (R00227, EC 3.1.2.1). Catalysed by acetyl-CoA hydrolase: ACOT12 (101091423).
* Acetate <=> Acetyl adenylate. ATP + Acetate <=> Diphosphate + Acetyl adenylate (R00316, EC 6.2.1.1). Catalysed by acetyl-CoA synthetase: ACSS2, ACSS1.
* Acetyl adenylate <=> Acetyl-CoA. Acetyl adenylate + CoA <=> AMP + Acetyl-CoA (R00236, EC 6.2.1.1). Catalysed by acetyl-CoA synthetase: ACSS2, ACSS1.
* Acetaldehyde <=> Acetate. Acetaldehyde + NAD+ + H2O <=> Acetate + NADH + H+ (R00710, EC 1.2.1.3). Catalysed by aldehyde dehydrogenase (NAD+): ALDH1B1, ALDH16A1, ALDH2, ALDH3A2; aldehyde dehydrogenase family 9 member A1: ALDH9A1; aldehyde dehydrogenase family 7 member A1: ALDH7A1.
* Acetaldehyde <=> Acetate. Acetaldehyde + NADP+ + H2O <=> Acetate + NADPH + H+ (R00711, EC 1.2.1.5). Catalysed by aldehyde dehydrogenase (NAD(P)+): ALDH3B1, ALDH3A1, 105259663.
* Pyruvate <=> (R)-Lactate. (R)-Lactate + 2 Ferricytochrome c <=> Pyruvate + 2 Ferrocytochrome c + 2 H+ (R00197, EC 1.1.2.4). Catalysed by D-lactate dehydrogenase (cytochrome): LDHD (101090477).
* Acetyl phosphate <=> Acetate. Acetyl phosphate + H2O <=> Acetate + Orthophosphate (R00317, EC 3.6.1.7). Catalysed by acylphosphatase: ACYP2 (101095570), ACYP1 (101096992).
* Pyruvate <=> Acetyl-CoA. Pyruvate + CoA + NAD+ <=> Acetyl-CoA + CO2 + NADH + H+ (R00209, EC 1.2.1.104). Catalysed by pyruvate dehydrogenase E1 component subunit alpha: PDHA1 (101080765), PDHA2 (101081627); pyruvate dehydrogenase E1 component subunit beta: PDHB (101100374); dihydrolipoyl dehydrogenase: DLD; pyruvate dehydrogenase E2 component (dihydrolipoyllysine-residue acetyltransferase): DLAT (101094126).
* Pyruvate <=> (S)-Lactate. (S)-Lactate + NAD+ <=> Pyruvate + NADH + H+ (R00703, EC 1.1.1.27). Catalysed by L-lactate dehydrogenase: LDHAL6B (101086566), LDHB (101092373), 101098604, LDHA (101100248), LDHC (101100667), LDHAL6A (109492041).
* Pyruvate <=> L-Cysteine. L-Cysteine + H2O <=> Hydrogen sulfide + Pyruvate + Ammonia (R00782, EC 4.4.1.1, 4.4.1.13). Catalysed by kynurenine---oxoglutarate transaminase / cysteine-S-conjugate beta-lyase / glutamine---phenylpyruvate transaminase: KYAT3, KYAT1; cystathionine gamma-lyase: CTH.
* L-Cystine <=> Thiocysteine. L-Cystine + H2O <=> Pyruvate + Ammonia + Thiocysteine (R02408, EC 4.4.1.1, 4.4.1.13). Catalysed by kynurenine---oxoglutarate transaminase / cysteine-S-conjugate beta-lyase / glutamine---phenylpyruvate transaminase: KYAT3, KYAT1; cystathionine gamma-lyase: CTH.
* L-Cysteate <=> 3-Sulfopyruvate. L-Cysteate + 2-Oxoglutarate <=> 3-Sulfopyruvate + L-Glutamate (R02433, EC 2.6.1.1). Catalysed by aspartate aminotransferase, cytoplasmic: GOT1, GOT1L1; aspartate aminotransferase, mitochondrial: GOT2.
* Pyruvate <=> Mercaptopyruvate. Mercaptopyruvate + Thioredoxin <=> Hydrogen sulfide + Pyruvate + Thioredoxin disulfide (R03105, EC 2.8.1.2). Catalysed by thiosulfate/3-mercaptopyruvate sulfurtransferase: MPST (101091882), TST (101095994).
* Mercaptopyruvate <=> L-Cysteine. L-Cysteine + 2-Oxoglutarate <=> Mercaptopyruvate + L-Glutamate (R00895, EC 2.6.1.3). Catalysed by cysteine transaminase: CISD1 (101096415).
* 3-Sulfinylpyruvate <=> 3-Sulfino-L-alanine. 3-Sulfino-L-alanine + 2-Oxoglutarate <=> 3-Sulfinylpyruvate + L-Glutamate (R02619, EC 2.6.1.1). Catalysed by aspartate aminotransferase, cytoplasmic: GOT1, GOT1L1; aspartate aminotransferase, mitochondrial: GOT2.
* 3-Sulfino-L-alanine <=> L-Cysteine. L-Cysteine + Oxygen <=> 3-Sulfino-L-alanine (R00893, EC 1.13.11.20). Catalysed by cysteine dioxygenase: CDO1 (101090583).
* L-Cysteine + [Enzyme]-cysteine <=> [Enzyme]-S-sulfanylcysteine. [Enzyme]-cysteine + L-Cysteine <=> [Enzyme]-S-sulfanylcysteine + L-Alanine (R07460, EC 2.8.1.7). Catalysed by cysteine desulfurase: NFS1 (101100201).
* 3-Sulfino-L-alanine <=> Hypotaurine. 3-Sulfino-L-alanine <=> Hypotaurine + CO2 (R02466, EC 4.1.1.15, 4.1.1.29). Catalysed by glutamate decarboxylase: GAD2, 101089901, GAD1; sulfinoalanine decarboxylase / aspartate 1-decarboxylase: GADL1, CSAD.
* Taurine <=> L-Cysteate. L-Cysteate <=> Taurine + CO2 (R01682, EC 4.1.1.15, 4.1.1.29). Catalysed by glutamate decarboxylase: GAD2, 101089901, GAD1; sulfinoalanine decarboxylase / aspartate 1-decarboxylase: GADL1, CSAD.
* Hypotaurine <=> Taurine. Hypotaurine + NADPH + H+ + Oxygen <=> Taurine + NADP+ + H2O (R12959, EC 1.8.1.-). Catalysed by dimethylaniline monooxygenase (N-oxide forming) / hypotaurine monooxygenase: 101086441, FMO2 (101086867), FMO1 (101087122), FMO3 (101089484), FMO4 (101089734), FMO5 (101092533).
* Mercaptopyruvate <=> L-Cysteine. L-Cysteine + 2-Oxoglutarate <=> Mercaptopyruvate + Glutamate (R00896, EC 2.6.1.1). Catalysed by aspartate aminotransferase, cytoplasmic: GOT1, GOT1L1; aspartate aminotransferase, mitochondrial: GOT2.
* Phosphoenolpyruvate <=> Pyruvate. Nucleoside triphosphate + Pyruvate <=> NDP + Phosphoenolpyruvate (R02320, EC 2.7.1.40). Catalysed by pyruvate kinase: 101081229, PKM; pyruvate kinase isozymes R/L: PKLR.
* Oxaloacetate <=> L-Aspartate. L-Aspartate + H2O + Oxygen <=> Oxaloacetate + Ammonia + Hydrogen peroxide (R00357, EC 1.4.3.2). Catalysed by L-amino-acid oxidase: IL4I1, 111561629.
* 2-Oxoglutarate <=> Succinyl-CoA. 2-Oxoglutarate + CoA + NAD+ <=> Succinyl-CoA + CO2 + NADH + H+ (R08549, EC 1.2.1.105). Catalysed by 2-oxoglutarate dehydrogenase E1 component: OGDHL, OGDH; dihydrolipoyl dehydrogenase: DLD; 2-oxoglutarate dehydrogenase E2 component (dihydrolipoamide succinyltransferase): DLST.
* D-Glutamate <=> D-Glutamine. D-Glutamine + H2O <=> D-Glutamate + Ammonia (R01579, EC 3.5.1.2). Catalysed by glutaminase: GLS, GLS2.
* D-Glutamate <=> 5-Oxo-D-proline. D-Glutamate <=> 5-Oxo-D-proline + H2O (R01583, EC 4.2.1.48). Catalysed by D-glutamate cyclase: DGLUCY (101085897).
* trans,trans-Farnesyl diphosphate <=> Squalene. 2 trans,trans-Farnesyl diphosphate + NADPH + H+ <=> Squalene + 2 Diphosphate + NADP+ (R06223, EC 2.5.1.21). Catalysed by farnesyl-diphosphate farnesyltransferase: FDFT1.
* Lanosterol <=> 4,4-Dimethyl-5alpha-cholesta-8,14,24-trien-3beta-ol. Lanosterol + 6 Reduced ferredoxin + 6 H+ + 3 Oxygen <=> 4,4-Dimethyl-5alpha-cholesta-8,14,24-trien-3beta-ol + Formate + 6 Oxidized ferredoxin + 4 H2O (R12323, EC 1.14.15.36). Catalysed by sterol 14alpha-demethylase: CYP51A1.
* Zymosterol <=> 5alpha-Cholesta-7,24-dien-3beta-ol (R04804, EC 5.3.3.5). Catalysed by cholestenol Delta-isomerase: EBP.
* Desmosterol <=> Cholesterol. Cholesterol + NADP+ <=> Desmosterol + H+ + NADPH (R01457, EC 1.3.1.72). Catalysed by Delta24-sterol reductase: DHCR24.
* 7-Dehydrodesmosterol <=> 7-Dehydrocholesterol. 7-Dehydrodesmosterol + NADPH + H+ <=> 7-Dehydrocholesterol + NADP+ (R07507, EC 1.3.1.72). Catalysed by Delta24-sterol reductase: DHCR24.
* Lathosterol <=> 5alpha-Cholesta-7,24-dien-3beta-ol. Lathosterol + NADP+ <=> 5alpha-Cholesta-7,24-dien-3beta-ol + NADPH + H+ (R05703, EC 1.3.1.72). Catalysed by Delta24-sterol reductase: DHCR24.
* 2-Methylpropanoyl-CoA <=> 2-Methylprop-2-enoyl-CoA. 2-Methylpropanoyl-CoA + Acceptor <=> 2-Methylprop-2-enoyl-CoA + Reduced acceptor (R02661, EC 1.3.8.1, 1.3.8.5, 1.3.8.7, 1.3.99.-). Catalysed by butyryl-CoA dehydrogenase: ACADS; acyl-CoA dehydrogenase: ACADM; short-chain 2-methylacyl-CoA dehydrogenase: ACADSB; isobutyryl-CoA dehydrogenase: ACAD8 (101097759).
* 2-Methylprop-2-enoyl-CoA <=> (S)-3-Hydroxyisobutyryl-CoA. 2-Methylprop-2-enoyl-CoA + H2O <=> (S)-3-Hydroxyisobutyryl-CoA (R04224, EC 4.2.1.17). Catalysed by enoyl-CoA hydratase: ECHS1; enoyl-CoA hydratase / 3-hydroxyacyl-CoA dehydrogenase / 3,2-trans-enoyl-CoA isomerase: EHHADH; enoyl-CoA hydratase / long-chain 3-hydroxyacyl-CoA dehydrogenase: HADHA.
* (S)-3-Hydroxyisobutyryl-CoA <=> (S)-3-Hydroxyisobutyrate. (S)-3-Hydroxyisobutyryl-CoA + H2O <=> CoA + (S)-3-Hydroxyisobutyrate (R05064, EC 3.1.2.4). Catalysed by 3-hydroxyisobutyryl-CoA hydrolase: HIBCH.
* (S)-3-Hydroxyisobutyrate <=> (S)-Methylmalonate semialdehyde. (S)-3-Hydroxyisobutyrate + NAD+ <=> (S)-Methylmalonate semialdehyde + NADH + H+ (R05066, EC 1.1.1.31). Catalysed by 3-hydroxyisobutyrate dehydrogenase: HIBADH (101080519).
* (S)-Methylmalonate semialdehyde <=> Propanoyl-CoA. (S)-Methylmalonate semialdehyde + CoA + NAD+ <=> Propanoyl-CoA + CO2 + NADH + H+ (R00935, EC 1.2.1.27). Catalysed by malonate-semialdehyde dehydrogenase (acetylating) / methylmalonate-semialdehyde dehydrogenase: ALDH6A1.
* (S)-Methylmalonate semialdehyde <=> Methylmalonate. (S)-Methylmalonate semialdehyde + NAD+ + H2O <=> Methylmalonate + NADH + H+ (R03869, EC 1.2.1.3). Catalysed by aldehyde dehydrogenase (NAD+): ALDH1B1, ALDH16A1, ALDH2, ALDH3A2; aldehyde dehydrogenase family 9 member A1: ALDH9A1; aldehyde dehydrogenase family 7 member A1: ALDH7A1.
* (S)-Methylmalonate semialdehyde <=> Methylmalonate. Methylmalonate + Hydrogen peroxide <=> (S)-Methylmalonate semialdehyde + Oxygen + H2O (R03871, EC 1.2.3.1). Catalysed by aldehyde oxidase: AOX2.
* (S)-Methylmalonate semialdehyde <=> L-3-Aminoisobutanoate. L-3-Aminoisobutanoate + 2-Oxoglutarate <=> (S)-Methylmalonate semialdehyde + L-Glutamate (R04188, EC 2.6.1.22). Catalysed by 4-aminobutyrate aminotransferase / (S)-3-amino-2-methylpropionate transaminase: ABAT.
* 2-Methylpropanoyl-CoA <=> [Dihydrolipoyllysine-residue (2-methylpropanoyl)transferase] S-(2-methylpropanoyl)dihydrolipoyllysine. 2-Methylpropanoyl-CoA + Enzyme N6-(dihydrolipoyl)lysine <=> CoA + [Dihydrolipoyllysine-residue (2-methylpropanoyl)transferase] S-(2-methylpropanoyl)dihydrolipoyllysine (R02662, EC 2.3.1.168). Catalysed by 2-oxoisovalerate dehydrogenase E2 component (dihydrolipoyl transacylase): DBT.
* (9Z,12Z,15Z)-Octadecatrienoic acid <=> Phosphatidylcholine. Phosphatidylcholine + H2O <=> 1-Acyl-sn-glycero-3-phosphocholine + (9Z,12Z,15Z)-Octadecatrienoic acid (R07859, EC 3.1.1.4). Catalysed by secretory phospholipase A2: PLA2G10 (101081105), PLA2G12B (101083969), 101091384, PLA2G2D (101091639), PLA2G5 (101091796), PLA2G2F (101091884), PLA2G2C (101092035), PLA2G1B (101095522), PLA2G3 (101096267); phospholipase B1, membrane-associated: PLB1 (101089599); cytosolic phospholipase A2: PLA2G4A (101082033), PLA2G4F (101082574), PLA2G4E (101082828), PLA2G4D (101082829), 101083342; calcium-independent phospholipase A2: PLA2G6 (101095350); HRAS-like suppressor 3: PLAAT3 (101090719).
* Phosphatidylcholine <=> Phosphatidate. Phosphatidylcholine + H2O <=> Phosphatidate + Choline (R01310, EC 3.1.4.4). Catalysed by phospholipase D1/2: PLD1 (101084052), PLD2 (101092214); phospholipase D3/4: PLD4 (101088418), PLD3 (101093729).
* Phosphatidylcholine <=> Phosphatidylserine. Phosphatidylcholine + L-Serine <=> Phosphatidylserine + Choline (R07377). Catalysed by phosphatidylserine synthase 1: PTDSS1 (101091087).
* (9Z,12Z,15Z)-Octadecatrienoic acid <=> Phosphatidylcholine. Phosphatidylcholine + H2O <=> 2-Acyl-sn-glycero-3-phosphocholine + (9Z,12Z,15Z)-Octadecatrienoic acid (R07860, EC 3.1.1.32). Catalysed by HRAS-like suppressor 3: PLAAT3.
* Phenylpyruvate <=> 2-Hydroxyphenylacetate. Phenylpyruvate + Oxygen <=> 2-Hydroxyphenylacetate + CO2 (R01372, EC 1.13.11.27). Catalysed by 4-hydroxyphenylpyruvate dioxygenase: HPD.
* Phenylpyruvate <=> 2-Hydroxy-3-phenylpropenoate (R01378, EC 5.3.2.1). Catalysed by phenylpyruvate tautomerase: MIF (101090298).
* L-Phenylalanine <=> Phenylpyruvate. L-Phenylalanine + H2O + Oxygen <=> Phenylpyruvate + Ammonia + Hydrogen peroxide (R00689, EC 1.4.3.2). Catalysed by L-amino-acid oxidase: IL4I1, 111561629.
* Phenylacetic acid <=> Phenylacetaldehyde. Phenylacetaldehyde + NAD+ + H2O <=> Phenylacetic acid + NADH + H+ (R02536, EC 1.2.1.5). Catalysed by aldehyde dehydrogenase (NAD(P)+): ALDH3B1, ALDH3A1, 105259663.
* Phenylacetic acid <=> Phenylacetaldehyde. Phenylacetaldehyde + NADP+ + H2O <=> Phenylacetic acid + NADPH + H+ (R02537, EC 1.2.1.5). Catalysed by aldehyde dehydrogenase (NAD(P)+): ALDH3B1, ALDH3A1, 105259663.
* 3-Fumarylpyruvate <=> Fumarate + Pyruvate. 3-Fumarylpyruvate + H2O <=> Fumarate + Pyruvate (R01085, EC 3.7.1.5). Catalysed by acylpyruvate hydrolase: FAHD1 (101084249).
* Gentisate aldehyde <=> 2,5-Dihydroxybenzoate. 2,5-Dihydroxybenzoate + Hydrogen peroxide <=> Gentisate aldehyde + Oxygen + H2O (R02657, EC 1.2.3.1). Catalysed by aldehyde oxidase: AOX2.
* L-Phenylalanine <=> Phenethylamine. L-Phenylalanine <=> Phenethylamine + CO2 (R00699, EC 4.1.1.28). Catalysed by aromatic-L-amino-acid/L-tryptophan decarboxylase: DDC.
* L-Phenylalanine <=> L-Tyrosine. Tetrahydrobiopterin + L-Phenylalanine + Oxygen <=> Dihydrobiopterin + L-Tyrosine + H2O (R01795, EC 1.14.16.1). Catalysed by phenylalanine-4-hydroxylase: PAH (101081741).
* L-Tyrosine + 3,4-Dihydroxy-L-phenylalanine <=> Dopaquinone. 3,4-Dihydroxy-L-phenylalanine + L-Tyrosine + Oxygen <=> Dopaquinone + 3,4-Dihydroxy-L-phenylalanine + H2O (R02078, EC 1.14.18.1). Catalysed by tyrosinase: TYR.
* 3-(4-Hydroxyphenyl)pyruvate <=> 2-Hydroxy-3-(4-hydroxyphenyl)propenoate (R03342, EC 5.3.2.1). Catalysed by phenylpyruvate tautomerase: MIF.
* 4-Hydroxyphenylacetaldehyde <=> 4-Hydroxyphenylacetate. 4-Hydroxyphenylacetaldehyde + NAD+ + H2O <=> 4-Hydroxyphenylacetate + NADH + H+ (R02695, EC 1.2.1.5). Catalysed by aldehyde dehydrogenase (NAD(P)+): ALDH3B1, ALDH3A1, 105259663.
* 4-Hydroxyphenylacetaldehyde <=> 4-Hydroxyphenylacetate. 4-Hydroxyphenylacetaldehyde + NADP+ + H2O <=> 4-Hydroxyphenylacetate + NADPH + H+ (R02697, EC 1.2.1.5). Catalysed by aldehyde dehydrogenase (NAD(P)+): ALDH3B1, ALDH3A1, 105259663.
* Mandelonitrile <=> Prunasin. Prunasin + H2O <=> Mandelonitrile + D-Glucose (R02558, EC 3.2.1.21). Catalysed by beta-glucosidase: GBA3 (101082399).
* Prunasin <=> Amygdalin. Prunasin + D-Glucose <=> Amygdalin + H2O (R02985, EC 3.2.1.21). Catalysed by beta-glucosidase: GBA3.
* Quercetin <=> Isoquercitrin. Isoquercitrin + H2O <=> Quercetin + beta-D-Glucose (R13065, EC 3.2.1.21). Catalysed by beta-glucosidase: GBA3.
* 4-Coumaryl alcohol <=> p-Hydroxyphenyl lignin (R04007, EC 1.11.1.7). Catalysed by peroxiredoxin 6: PRDX6 (101092729).
* Coniferyl alcohol <=> Guaiacyl lignin (R02596, EC 1.11.1.7). Catalysed by peroxiredoxin 6: PRDX6.
* Sinapyl alcohol <=> Syringyl lignin (R03919, EC 1.11.1.7). Catalysed by peroxiredoxin 6: PRDX6.
* cis-Aconitate <=> Itaconate. cis-Aconitate <=> Itaconate + CO2 (R02243, EC 4.1.1.6). Catalysed by aconitate decarboxylase: ACOD1 (101088973).
* Citrate <=> beta-Citryl-L-glutamate. ATP + Citrate + L-Glutamate <=> ADP + Orthophosphate + beta-Citryl-L-glutamate (R10677, EC 6.3.1.17). Catalysed by beta-citrylglutamate/N-acetylaspartylglutamate synthase: RIMKLB (101097740).
* 3-Phospho-D-glyceroyl phosphate <=> 2,3-Bisphospho-D-glycerate (R01662, EC 5.4.2.4). Catalysed by bisphosphoglycerate/phosphoglycerate mutase: BPGM.
* 2,3-Bisphospho-D-glycerate <=> 3-Phospho-D-glycerate. 2,3-Bisphospho-D-glycerate + Protein histidine <=> 3-Phospho-D-glycerate + Protein N(tau)-phospho-L-histidine (R01516, EC 5.4.2.11). Catalysed by bisphosphoglycerate/phosphoglycerate mutase: BPGM.
* 2,3-Bisphospho-D-glycerate <=> 2-Phospho-D-glycerate. 2,3-Bisphospho-D-glycerate + H2O <=> 2-Phospho-D-glycerate + Orthophosphate (R09532, EC 3.1.3.80). Catalysed by multiple inositol-polyphosphate phosphatase / 2,3-bisphosphoglycerate 3-phosphatase: MINPP1 (101091150).
* D-Ribulose 5-phosphate <=> D-Ribulose. ATP + D-Ribulose <=> ADP + D-Ribulose 5-phosphate (R01526, EC 2.7.1.47). Catalysed by D-ribulokinase: FGGY (101100577).
* GTP <=> GMP. GTP + H2O <=> GMP + Diphosphate (R00426, EC 3.6.1.9). Catalysed by ectonucleotide pyrophosphatase/phosphodiesterase family member 1/3: ENPP3, ENPP1.
* GMP <=> GDP. GDP + H2O <=> GMP + Orthophosphate (R00328, EC 3.6.1.5, 3.6.1.6). Catalysed by apyrase: ENTPD8, ENTPD1, ENTPD3; ectonucleoside triphosphate diphosphohydrolase 5/6: ENTPD5 (101090270), ENTPD6 (101090852); ectonucleoside triphosphate diphosphohydrolase 4: ENTPD4 (101085117).
* GDP <=> GTP. GTP + H2O <=> GDP + Orthophosphate (R00335, EC 3.6.1.5). Catalysed by apyrase: ENTPD8, ENTPD1, ENTPD3.
* Guanosine 3'-diphosphate 5'-triphosphate <=> Guanosine 3',5'-bis(diphosphate). Guanosine 3'-diphosphate 5'-triphosphate + H2O <=> Guanosine 3',5'-bis(diphosphate) + Orthophosphate (R03409, EC 3.6.1.11). Catalysed by exopolyphosphatase: PRUNE1 (101095116).
* Guanosine 3',5'-bis(diphosphate) <=> GDP. Guanosine 3',5'-bis(diphosphate) + H2O <=> GDP + Diphosphate (R00336, EC 3.1.7.2). Catalysed by guanosine-3',5'-bis(diphosphate) 3'-pyrophosphohydrolase: HDDC3 (101080290).
* GDP <=> GTP. GTP + Pyruvate <=> GDP + Phosphoenolpyruvate (R00430, EC 2.7.1.40). Catalysed by pyruvate kinase: 101081229, PKM; pyruvate kinase isozymes R/L: PKLR.
* GTP <=> 3',5'-Cyclic GMP. GTP <=> 3',5'-Cyclic GMP + Diphosphate (R00434, EC 4.6.1.1, 4.6.1.2). Catalysed by adenylate cyclase 1: ADCY1 (101101375); adenylate cyclase 2: ADCY2 (101094327); adenylate cyclase 3: ADCY3 (101088157); adenylate cyclase 4: ADCY4 (101097735); adenylate cyclase 5: ADCY5 (101100749); adenylate cyclase 6: ADCY6 (101091211); adenylate cyclase 7: ADCY7 (101094148); adenylate cyclase 8: ADCY8 (101087555); adenylate cyclase 9: ADCY9 (101095942); adenylate cyclase 10: 101090105, ADCY10 (101099099); guanylate cyclase soluble subunit alpha: GUCY1A1 (101098377), GUCY1A2 (101099494); guanylate cyclase soluble subunit beta: GUCY1B1 (101089435); heat-stable enterotoxin receptor: GUCY2C (101095109); guanylate cyclase 2D/E: 101099582, GUCY2D (101101009); guanylate cyclase 2F: GUCY2F (101090242); atrial natriuretic peptide receptor 1: NPR1 (101080682); atrial natriuretic peptide receptor 2: NPR2 (101094301); guanylate cyclase 2G: 101101087.
* 3',5'-Cyclic GMP <=> GMP. 3',5'-Cyclic GMP + H2O <=> GMP (R01234, EC 3.1.4.17, 3.1.4.35). Catalysed by rod cGMP-specific 3',5'-cyclic phosphodiesterase subunit alpha: PDE6A (101085100); cGMP-inhibited 3',5'-cyclic phosphodiesterase B: PDE3B (101094877); dual 3',5'-cyclic-AMP and -GMP phosphodiesterase 11: PDE11A (101100071); calcium/calmodulin-dependent 3',5'-cyclic nucleotide phosphodiesterase: PDE1A (101083101), PDE1C (101089682), PDE1B (101094608); rod cGMP-specific 3',5'-cyclic phosphodiesterase subunit beta: PDE6B (101095012); cone cGMP-specific 3',5'-cyclic phosphodiesterase subunit alpha': PDE6C (101094627); retinal rod rhodopsin-sensitive cGMP 3',5'-cyclic phosphodiesterase subunit delta: PDE6D (101096755); retinal rod rhodopsin-sensitive cGMP 3',5'-cyclic phosphodiesterase subunit gamma: PDE6G (101088443); retinal cone rhodopsin-sensitive cGMP 3',5'-cyclic phosphodiesterase subunit gamma: PDE6H (101097496); high affinity cGMP-specific 3',5'-cyclic phosphodiesterase 9: PDE9A (101093538); cGMP-specific 3',5'-cyclic phosphodiesterase: PDE5A (100533976); cGMP-dependent 3',5'-cyclic phosphodiesterase: PDE2A (101083366); cAMP and cAMP-inhibited cGMP 3',5'-cyclic phosphodiesterase 10: PDE10A (101098715); cGMP-inhibited 3',5'-cyclic phosphodiesterase A: PDE3A (101088586).
* Guanine <=> GMP. GMP + Diphosphate <=> Guanine + 5-Phospho-alpha-D-ribose 1-diphosphate (R01229, EC 2.4.2.8). Catalysed by hypoxanthine phosphoribosyltransferase: HPRT1 (101095235), HPRT1 (768284).
* Xanthine <=> Xanthosine 5'-phosphate. Xanthosine 5'-phosphate + Diphosphate <=> Xanthine + 5-Phospho-alpha-D-ribose 1-diphosphate (R02142, EC 2.4.2.8). Catalysed by hypoxanthine phosphoribosyltransferase: HPRT1.
* Xanthosine 5'-phosphate <=> Xanthosine. Xanthosine 5'-phosphate + H2O <=> Xanthosine + Orthophosphate (R02719, EC 3.1.3.5). Catalysed by 5'-nucleotidase: NT5C1B, NT5DC4, NT5C2, NT5M, 101093014, NT5C, NT5C1A; 5'-nucleotidase: NT5E.
* Xanthosine <=> Xanthine. Xanthosine + Orthophosphate <=> Xanthine + alpha-D-Ribose 1-phosphate (R02297, EC 2.4.2.1). Catalysed by purine-nucleoside phosphorylase: PNP.
* 1-Methylxanthine <=> 1,7-Dimethylxanthine. 1,7-Dimethylxanthine <=> 1-Methylxanthine (R07943, EC 1.14.14.1). Catalysed by cytochrome P450 family 1 subfamily A2: CYP1A2.
* 1,7-Dimethylxanthine <=> 5-Acetylamino-6-formylamino-3-methyluracil (R07940, EC 2.3.1.5). Catalysed by arylamine N-acetyltransferase: 101095575.
* 1,7-Dimethylxanthine <=> 1,7-Dimethyluric acid (R07945, EC 1.14.14.1). Catalysed by cytochrome P450 family 1 subfamily A2: CYP1A2.
* 1,7-Dimethylxanthine <=> 1,7-Dimethyluric acid. 1,7-Dimethylxanthine + Oxygen + H2O <=> 1,7-Dimethyluric acid + Hydrogen peroxide (R07977, EC 1.17.3.2). Catalysed by xanthine dehydrogenase/oxidase: 105259797, 109496736, XDH.
* dGTP <=> dGMP. dGTP + H2O <=> dGMP + Diphosphate (R01855, EC 3.6.1.-). Catalysed by XTP/dITP diphosphohydrolase: ITPA (101094498).
* Deoxyguanosine <=> dGMP. ATP + Deoxyguanosine <=> ADP + dGMP (R01967, EC 2.7.1.113). Catalysed by deoxycitidine/deoxyadenosine/deoxyguanosine kinase: DCK (101083845); deoxyguanosine kinase: DGUOK (101083164).
* Deoxyguanosine <=> dGMP. dGMP + H2O <=> Deoxyguanosine + Orthophosphate (R01968, EC 3.1.3.5, 3.1.3.89). Catalysed by 5'-nucleotidase: NT5C1B, NT5DC4, NT5C2, NT5M, 101093014, NT5C, NT5C1A; 5'-deoxynucleotidase: HDDC2 (101090360); 5'-nucleotidase: NT5E.
* Deoxyguanosine <=> Guanine. Deoxyguanosine + Orthophosphate <=> Guanine + 2-Deoxy-D-ribose 1-phosphate (R01969, EC 2.4.2.1). Catalysed by purine-nucleoside phosphorylase: PNP.
* Dihydrofolate <=> Folate. Dihydrofolate + NAD+ <=> Folate + NADH + H+ (R02235, EC 1.5.1.3). Catalysed by dihydrofolate reductase: DHFR.
* Folate <=> Tetrahydrofolate. Tetrahydrofolate + 2 NAD+ <=> Folate + 2 NADH + 2 H+ (R00937, EC 1.5.1.3). Catalysed by dihydrofolate reductase: DHFR.
* Tetrahydrofolate <=> 10-Formyltetrahydrofolate. 10-Formyltetrahydrofolate + NADP+ + H2O <=> Tetrahydrofolate + CO2 + NADPH + H+ (R00941, EC 1.5.1.6). Catalysed by formyltetrahydrofolate dehydrogenase: ALDH1L2 (101088592), ALDH1L1 (101091432).
* 5,10-Methylenetetrahydrofolate <=> 5-Methyltetrahydrofolate. 5-Methyltetrahydrofolate + NADP+ <=> 5,10-Methylenetetrahydrofolate + NADPH + H+ (R01224, EC 1.5.1.53). Catalysed by methylenetetrahydrofolate reductase (NADPH): MTHFR (101100576).
* Tetrahydrofolate <=> Folinic acid. Folinic acid + L-Glutamate <=> Tetrahydrofolate + N-Formyl-L-glutamate (R03189, EC 2.1.2.5). Catalysed by glutamate formiminotransferase / formiminotetrahydrofolate cyclodeaminase: FTCD.
* Folinic acid <=> 5,10-Methenyltetrahydrofolate. ATP + Folinic acid + H+ <=> ADP + Orthophosphate + 5,10-Methenyltetrahydrofolate (R02301, EC 6.3.3.2). Catalysed by 5-formyltetrahydrofolate cyclo-ligase: MTHFS (101093689).
* 5,10-Methenyltetrahydrofolate <=> 5-Formiminotetrahydrofolate. 5-Formiminotetrahydrofolate + H+ <=> 5,10-Methenyltetrahydrofolate + Ammonia (R02302, EC 4.3.1.4). Catalysed by glutamate formiminotransferase / formiminotetrahydrofolate cyclodeaminase: FTCD.
* Tetrahydrofolate <=> 10-Formyltetrahydrofolate. L-Methionyl-tRNA + 10-Formyltetrahydrofolate <=> Tetrahydrofolate + N-Formylmethionyl-tRNA (R03940, EC 2.1.2.9). Catalysed by methionyl-tRNA formyltransferase: MTFMT (101085804).
* Tetrahydrofolate <=> 5,10-Methenyltetrahydrofolate. 5'-Phosphoribosylglycinamide + 5,10-Methenyltetrahydrofolate + H2O <=> 5'-Phosphoribosyl-N-formylglycinamide + Tetrahydrofolate (R04326, EC 2.1.2.2). Catalysed by phosphoribosylamine--glycine ligase / phosphoribosylglycinamide formyltransferase / phosphoribosylformylglycinamidine cyclo-ligase: GART.
* Folate <=> Tetrahydrofolate. Tetrahydrofolate + 2 NADP+ <=> Folate + 2 NADPH + 2 H+ (R00940, EC 1.5.1.3). Catalysed by dihydrofolate reductase: DHFR.
* Dihydrofolate <=> Folate. Dihydrofolate + NADP+ <=> Folate + NADPH + H+ (R02236, EC 1.5.1.3). Catalysed by dihydrofolate reductase: DHFR.
* L-Methionine <=> 4-Methylthio-2-oxobutanoic acid. L-Methionine + H2O + Oxygen <=> 4-Methylthio-2-oxobutanoic acid + Ammonia + Hydrogen peroxide (R00648, EC 1.4.3.2). Catalysed by L-amino-acid oxidase: IL4I1, 111561629.
* Methanethiol <=> Hydrogen sulfide. Methanethiol + Oxygen + H2O <=> Hydrogen sulfide + Formaldehyde + Hydrogen peroxide (R01851, EC 1.8.3.4). Catalysed by methanethiol oxidase: SELENBP1 (101099573).
* Thiosulfate <=> Sulfite. Thiosulfate + Cyanide ion <=> Sulfite + Thiocyanate (R01931, EC 2.8.1.1). Catalysed by thiosulfate/3-mercaptopyruvate sulfurtransferase: MPST, TST.
* ADP <=> AMP. ADP + H2O <=> AMP + Orthophosphate (R00122, EC 3.6.1.5). Catalysed by apyrase: ENTPD8, ENTPD1, ENTPD3.
* AMP <=> Adenosine. ATP + Adenosine <=> ADP + AMP (R00185, EC 2.7.1.20). Catalysed by adenosine kinase: ADK (101089896).
* Adenosine <=> Adenine. Adenosine + Orthophosphate <=> Adenine + alpha-D-Ribose 1-phosphate (R01561, EC 2.4.2.1). Catalysed by purine-nucleoside phosphorylase: PNP; purine-nucleoside/S-methyl-5'-thioadenosine phosphorylase / adenosine deaminase: LACC1.
* AMP <=> Adenine. AMP + Diphosphate <=> Adenine + 5-Phospho-alpha-D-ribose 1-diphosphate (R00190, EC 2.4.2.7). Catalysed by adenine phosphoribosyltransferase: APRT (101098913).
* P1,P4-Bis(5'-adenosyl)tetraphosphate <=> ATP. P1,P4-Bis(5'-adenosyl)tetraphosphate + H2O <=> ATP + AMP (R00184, EC 3.6.1.17). Catalysed by bis(5'-nucleosidyl)-tetraphosphatase: NUDT2 (101082099).
* ATP <=> AMP. ATP + H2O <=> AMP + Diphosphate (R00087, EC 3.6.1.9). Catalysed by ectonucleotide pyrophosphatase/phosphodiesterase family member 1/3: ENPP3, ENPP1.
* ATP <=> 3',5'-Cyclic AMP. ATP <=> 3',5'-Cyclic AMP + Diphosphate (R00089, EC 4.6.1.1). Catalysed by adenylate cyclase 1: ADCY1; adenylate cyclase 2: ADCY2; adenylate cyclase 3: ADCY3; adenylate cyclase 4: ADCY4; adenylate cyclase 5: ADCY5; adenylate cyclase 6: ADCY6; adenylate cyclase 7: ADCY7; adenylate cyclase 8: ADCY8; adenylate cyclase 9: ADCY9; adenylate cyclase 10: 101090105, ADCY10.
* 3',5'-Cyclic AMP <=> AMP. 3',5'-Cyclic AMP + H2O <=> AMP (R00191, EC 3.1.4.17, 3.1.4.53). Catalysed by cAMP-specific phosphodiesterase 4: PDE4B (101081316), PDE4C (101086123), PDE4D (101092826), PDE4A (751107); cGMP-inhibited 3',5'-cyclic phosphodiesterase B: PDE3B; dual 3',5'-cyclic-AMP and -GMP phosphodiesterase 11: PDE11A; calcium/calmodulin-dependent 3',5'-cyclic nucleotide phosphodiesterase: PDE1A, PDE1C, PDE1B; cGMP-dependent 3',5'-cyclic phosphodiesterase: PDE2A; high affinity cAMP-specific 3',5'-cyclic phosphodiesterase 7: PDE7A (101090414), PDE7B (101100392); high affinity cAMP-specific and IBMX-insensitive 3',5'-cyclic phosphodiesterase 8: PDE8B (101083652), PDE8A (101086313); cAMP and cAMP-inhibited cGMP 3',5'-cyclic phosphodiesterase 10: PDE10A; cGMP-inhibited 3',5'-cyclic phosphodiesterase A: PDE3A.

The pathway described above: Metabolic pathways - Felis catus (domestic cat)
KEGG pathway fca01100
